Terpenoid backbone biosynthesis in Lactobacillus casei casei BL23
Subsystem of AGORA 1.03 Lactobacillus casei casei BL23, a genome-scale metabolic model of Lactobacillus casei casei BL23. It holds 5 reactions and 5 genes.

reaction | equation | compartment | EC | gene rule | PMID
CDPMEK: 4-(cytidine 5-diphospho)-2-C-methyl-D-erythritol kinase | 4-(cytidine 5-diphospho)-2-C-methyl-D-erythritol + ATP -> 2-phospho-4-(cytidine 5-diphospho)-2-C-methyl-D-erythritol + ADP + proton | cytosol | 2.7.1.148 | 543734.4.peg.2626 | -
GGTT: geranylgeranyltranstransferase | 2-trans,6-trans,10-trans-geranylgeranyl diphosphate(3-) + Isopentenyl diphosphate -> all-trans-Pentaprenyl diphosphate + Diphosphate | cytosol | 2.5.1.81 | 543734.4.peg.1759 or 543734.4.peg.2235 or (543734.4.peg.2369 and 543734.4.peg.2370) | -
PPTT: trans-pentaprenyltranstransferase | Isopentenyl diphosphate + all-trans-Pentaprenyl diphosphate -> all-trans-Hexaprenyl diphosphate + Diphosphate | cytosol | 2.5.1.- | 543734.4.peg.1759 or 543734.4.peg.2235 or (543734.4.peg.2369 and 543734.4.peg.2370) | -
HEXTT: trans-hexaprenyltranstransferase | all-trans-Hexaprenyl diphosphate + Isopentenyl diphosphate -> all-trans-Heptaprenyl diphosphate + Diphosphate | cytosol | 2.5.1.- | 543734.4.peg.1759 or (543734.4.peg.2235 and 543734.4.peg.2369) or (543734.4.peg.2369 and 543734.4.peg.2370) | -
HETT: all-trans-Heptaprenyltransferase | all-trans-Heptaprenyl diphosphate + Isopentenyl diphosphate -> all-trans-Octaprenyl diphosphate + Diphosphate | cytosol | - | 543734.4.peg.1759 | -